pro_ana (SBRG/MetPath): Membrane Lipid Metabolism
Organism: Escherichia coli str. K-12 substr. MG1655
41 reactions and 15 genes.

- 3-Oxooctadecanoyl-CoA + CoA ⇌ Acetyl-CoA + Palmitoyl-CoA (n-C16:0CoA) in the cytosol. Acetyl-CoA acyltransferase (hexadecanoyl-CoA), (r), encoded by fadI [b2342] or fadA [b3845].
- 2 Acetyl-CoA ⇌ Acetoacetyl-CoA + CoA in the cytosol. Acetyl-CoA C-acetyltransferase (EC 2.3.1.9), encoded by atoB [b2224] or fadI [b2342] or fadA [b3845].
- Acetoacetyl-CoA + H+ + NADH ⇌ (S)-3-Hydroxybutanoyl-CoA + NAD+ in the cytosol. 3-hydroxyacyl-CoA dehydrogenase (acetoacetyl-CoA) (EC 1.1.1.35), encoded by fadB [b3846] or fadJ [b2341].
- (S)-3-Hydroxybutanoyl-CoA ⇌ Crotonoyl-CoA + H2O in the cytosol. 3-hydroxyacyl-CoA dehydratase (3-hydroxybutanoyl-CoA) (EC 4.2.1.150, 4.2.1.17, 4.2.1.55), encoded by fadB [b3846] or fadJ [b2341].
- Butanoyl-CoA + FAD ⇌ Crotonoyl-CoA + FADH2 in the cytosol. Acyl-CoA dehydrogenase (butanoyl-CoA) (EC 1.3.3.6, 1.3.8.1, 1.3.8.7), encoded by fadE [b0221].
- Acetyl-CoA + Butanoyl-CoA ⇌ 3-Oxohexanoyl-CoA + CoA in the cytosol. Acetyl-CoA C-acyltransferase (butanoyl-CoA) (r) (EC 2.3.1.16, 2.3.1.9), encoded by fadI [b2342] or fadA [b3845].
- 3-Oxohexanoyl-CoA + H+ + NADH ⇌ (S)-3-Hydroxyhexanoyl-CoA + NAD+ in the cytosol. 3-hydroxyacyl-CoA dehydrogenase (3-oxohexanoyl-CoA) (EC 1.1.1.211, 1.1.1.35), encoded by fadB [b3846] or fadJ [b2341].
- (S)-3-Hydroxyhexanoyl-CoA ⇌ H2O + Trans-Hex-2-enoyl-CoA in the cytosol. 3-hydroxyacyl-CoA dehydratase (3-hydroxyhexanoyl-CoA) (EC 4.2.1.17, 4.2.1.74), encoded by fadB [b3846] or fadJ [b2341].
- FAD + Hexanoyl-CoA (n-C6:0CoA) ⇌ FADH2 + Trans-Hex-2-enoyl-CoA in the cytosol. Acyl-CoA dehydrogenase (hexanoyl-CoA) (EC 1.3.99.3), encoded by fadE [b0221].
- Acetyl-CoA + Hexanoyl-CoA (n-C6:0CoA) ⇌ 3-Oxooctanoyl-CoA + CoA in the cytosol. Acetyl-CoA C-acyltransferase (hexanoyl-CoA) (r) (EC 2.3.1.9), encoded by fadI [b2342] or fadA [b3845].
- 3-Oxooctanoyl-CoA + H+ + NADH ⇌ (S)-3-Hydroxyoctanoyl-CoA + NAD+ in the cytosol. 3-hydroxyacyl-CoA dehydrogenase (3-oxooctanoyl-CoA) (EC 1.1.1.211, 1.1.1.35), encoded by fadB [b3846] or fadJ [b2341].
- (S)-3-Hydroxyoctanoyl-CoA ⇌ H2O + Trans-Oct-2-enoyl-CoA in the cytosol. 3-hydroxyacyl-CoA dehydratase (3-hydroxyoctanoyl-CoA) (EC 4.2.1.17, 4.2.1.74), encoded by fadB [b3846] or fadJ [b2341].
- FAD + Octanoyl-CoA (n-C8:0CoA) ⇌ FADH2 + Trans-Oct-2-enoyl-CoA in the cytosol. Acyl-CoA dehydrogenase (octanoyl-CoA) (EC 1.3.3.6, 1.3.8.7, 1.3.8.8), encoded by fadE [b0221].
- Acetyl-CoA + Octanoyl-CoA (n-C8:0CoA) ⇌ 3-Oxodecanoyl-CoA + CoA in the cytosol. Acetyl-CoA C-acyltransferase (octanoyl-CoA) (r) (EC 2.3.1.16, 2.3.1.9), encoded by fadI [b2342] or fadA [b3845].
- 3-Oxodecanoyl-CoA + H+ + NADH ⇌ (S)-3-Hydroxydecanoyl-CoA + NAD+ in the cytosol. 3-hydroxyacyl-CoA dehydrogenase (3-oxodecanoyl-CoA) (EC 1.1.1.211, 1.1.1.35), encoded by fadB [b3846] or fadJ [b2341].
- (S)-3-Hydroxydecanoyl-CoA ⇌ Trans-Dec-2-enoyl-CoA + H2O in the cytosol. 3-hydroxyacyl-CoA dehydratase (3-hydroxydecanoyl-CoA) (EC 4.2.1.17, 4.2.1.74), encoded by fadB [b3846] or fadJ [b2341].
- Decanoyl-CoA (n-C10:0CoA) + FAD ⇌ Trans-Dec-2-enoyl-CoA + FADH2 in the cytosol. Acyl-CoA dehydrogenase (decanoyl-CoA) (EC 1.3.99.3), encoded by fadE [b0221].
- Acetyl-CoA + Decanoyl-CoA (n-C10:0CoA) ⇌ 3-Oxododecanoyl-CoA + CoA in the cytosol. Acetyl-CoA C-acyltransferase (decanoyl-CoA) (r) (EC 2.3.1.9), encoded by fadI [b2342] or fadA [b3845].
- 3-Oxododecanoyl-CoA + H+ + NADH ⇌ (S)-3-Hydroxydodecanoyl-CoA + NAD+ in the cytosol. 3-hydroxyacyl-CoA dehydrogenase (3-oxododecanoyl-CoA) (EC 1.1.1.211, 1.1.1.35), encoded by fadB [b3846] or fadJ [b2341].
- (S)-3-Hydroxydodecanoyl-CoA ⇌ Trans-Dodec-2-enoyl-CoA + H2O in the cytosol. 3-hydroxyacyl-CoA dehydratase (3-hydroxydodecanoyl-CoA) (EC 4.2.1.17, 4.2.1.74), encoded by fadB [b3846] or fadJ [b2341].
- Dodecanoyl-CoA (n-C12:0CoA) + FAD ⇌ Trans-Dodec-2-enoyl-CoA + FADH2 in the cytosol. Acyl-CoA dehydrogenase (dodecanoyl-CoA) (EC 1.3.3.6, 1.3.8.7, 1.3.8.8), encoded by fadE [b0221].
- Acetyl-CoA + Dodecanoyl-CoA (n-C12:0CoA) ⇌ 3-Oxotetradecanoyl-CoA + CoA in the cytosol. Acetyl-CoA C-acyltransferase (dodecanoyl-CoA) (r) (EC 2.3.1.16, 2.3.1.9), encoded by fadI [b2342] or fadA [b3845].
- 3-Oxotetradecanoyl-CoA + H+ + NADH ⇌ (S)-3-Hydroxytetradecanoyl-CoA + NAD+ in the cytosol. 3-hydroxyacyl-CoA dehydrogenase (3-oxotetradecanoyl-CoA) (EC 1.1.1.211, 1.1.1.35), encoded by fadB [b3846] or fadJ [b2341].
- (S)-3-Hydroxytetradecanoyl-CoA ⇌ H2O + Trans-Tetradec-2-enoyl-CoA in the cytosol. 3-hydroxyacyl-CoA dehydratase (3-hydroxytetradecanoyl-CoA) (EC 4.2.1.17, 4.2.1.74), encoded by fadB [b3846] or fadJ [b2341].
- FAD + Tetradecanoyl-CoA (n-C14:0CoA) ⇌ FADH2 + Trans-Tetradec-2-enoyl-CoA in the cytosol. Acyl-CoA dehydrogenase (tetradecanoyl-CoA) (EC 1.3.3.6, 1.3.8.7, 1.3.8.8), encoded by fadE [b0221].
- Tetradecenoyl-CoA (n-C14:1CoA) ⇌ Trans-Tetradec-2-enoyl-CoA in the cytosol. 3-cis-2-trans-enoyl-CoA isomerase (EC 5.3.3.8), encoded by fadB [b3846].
- Acetyl-CoA + Tetradecanoyl-CoA (n-C14:0CoA) ⇌ 3-Oxohexadecanoyl-CoA + CoA in the cytosol. Acetyl-CoA C-acyltransferase (tetradecanoyl-CoA) (r) (EC 2.3.1.155, 2.3.1.16, 2.3.1.9), encoded by fadI [b2342] or fadA [b3845].
- 3-Oxohexadecanoyl-CoA + H+ + NADH ⇌ (S)-3-Hydroxyhexadecanoyl-CoA + NAD+ in the cytosol. 3-hydroxyacyl-CoA dehydrogenase (3-oxohexadecanoyl-CoA) (EC 1.1.1.211, 1.1.1.35), encoded by fadB [b3846] or fadJ [b2341].
- (S)-3-Hydroxyhexadecanoyl-CoA ⇌ H2O + Trans-Hexadec-2-enoyl-CoA in the cytosol. 3-hydroxyacyl-CoA dehydratase (3-hydroxyhexadecanoyl-CoA) (EC 4.2.1.17, 4.2.1.74), encoded by fadB [b3846] or fadJ [b2341].
- FAD + Palmitoyl-CoA (n-C16:0CoA) ⇌ FADH2 + Trans-Hexadec-2-enoyl-CoA in the cytosol. Acyl-CoA dehydrogenase (hexadecanoyl-CoA) (EC 1.3.3.6, 1.3.8.7, 1.3.8.8), encoded by fadE [b0221].
- Hexadecenoyl-CoA (n-C16:1CoA) ⇌ Trans-Hexadec-2-enoyl-CoA in the cytosol. 3-cis-2-trans-enoyl-CoA isomerase (EC 5.3.3.8), encoded by fadB [b3846].
- Acetyl-CoA + ATP + Bicarbonate → ADP + H+ + Malonyl-CoA + Phosphate in the cytosol. Acetyl-CoA carboxylase (EC 6.4.1.2), encoded by accA [b0185] and accD [b2316] and accB [b3255] and accC [b3256].
- Acyl carrier protein + Malonyl-CoA ⇌ CoA + Malonyl-[acyl-carrier protein] in the cytosol. Malonyl-CoA-ACP transacylase (EC 2.3.1.-, 2.3.1.0, 2.3.1.39), encoded by acpP [b1094] and fabD [b1092].
- Acetyl-ACP + H+ + Malonyl-[acyl-carrier protein] → Acyl carrier protein + Acetoacetyl-ACP + CO2 in the cytosol. Beta-ketoacyl-ACP synthase (EC 2.3.1.-, 2.3.1.179, 2.3.1.180), encoded by fabB [b2323] or fabF [b1095].
- Acyl carrier protein + Acetyl-CoA ⇌ Acetyl-ACP + CoA in the cytosol. Acetyl-CoA ACP transacylase (EC 2.3.1.-, 2.3.1.179, 2.3.1.180), encoded by acpP [b1094] and fabH [b1091].
- Acetyl-CoA + H+ + Malonyl-[acyl-carrier protein] → Acetoacetyl-ACP + CO2 + CoA in the cytosol. Beta-ketoacyl-ACP synthase (2) (EC 2.3.1.180), encoded by fabH [b1091].
- H+ + Malonyl-[acyl-carrier protein] → Acetyl-ACP + CO2 in the cytosol. Malonyl-ACP decarboxylase (EC 2.3.1, 4.1.1.87), encoded by fabB [b2323].
- FAD + Stearoyl-CoA (n-C18:0CoA) ⇌ FADH2 + Trans-Octadec-2-enoyl-CoA in the cytosol. Acyl-CoA dehydrogenase (octadecanoyl-CoA), encoded by fadE [b0221].
- Octadecenoyl-CoA (n-C18:1CoA) ⇌ Trans-Octadec-2-enoyl-CoA in the cytosol. 3-cis-2-trans-enoyl-CoA isomerase (EC 5.3.3.8), encoded by fadB [b3846].
- (S)-3-Hydroxyoctadecanoyl-CoA ⇌ H2O + Trans-Octadec-2-enoyl-CoA in the cytosol. 3-hydroxyacyl-CoA dehydratase (3-hydroxyoctadecanoyl-CoA) (EC 4.2.1.134, 4.2.1.17), encoded by fadB [b3846] or fadJ [b2341].
- 3-Oxooctadecanoyl-CoA + H+ + NADH ⇌ (S)-3-Hydroxyoctadecanoyl-CoA + NAD+ in the cytosol. 3-hydroxyacyl-CoA dehydrogenase (3-oxooctadecanoyl-CoA), peroxisomal (EC 1.1.1.35), encoded by fadB [b3846] or fadJ [b2341].

Genes: atoB, fadI, fadA, accA, accD, accB, accC, fadE, acpP, fabH, fadB, fadJ, fabB, fabF, fabD